One subsystem of target_model_Cluster24_nrps (kaist-sbml/gem), a genome-scale metabolic model of an organism or community that the file does not name: 4 reactions and 4 genes.

- Formate + Propanoyl-CoA ⇌ CoA + 2-Oxobutanoate in the cytoplasm. propanoyl-CoA:formate C-propanoyltransferase, encoded by SVEN_RS15050.
- 2-Oxobutanoate + Ammonium ⇌ 1-Aminocyclopropane-1-carboxylate + H2O in the cytoplasm. 1-aminocyclopropane-1-carboxylate aminohydrolase (isomerizing);, encoded by SVEN_RS07535.
- Pyruvate + Succinate ⇌ (2S,3R)-3-hydroxybutane-1,2,3-tricarboxylate in the cytoplasm. (2S,3R)-3-hydroxybutane-1,2,3-tricarboxylate pyruvate-lyase (succinate-forming), encoded by SVEN_RS27705.
- 2-methylcitrate(3-) ⇌ (Z)-but-2-ene-1,2,3-tricarboxylate + H2O in the cytoplasm. 2-Hydroxybutane-1,2,3-tricarboxylate hydro-lyase, encoded by SVEN_RS27700.

Subsystem: Propanoate metabolism